Path2Models BMID000000142461: Citrate cycle (TCA cycle)
Organism: Mycoplasma gallisepticum NC08_2008.031-4-3P
9 reactions and 4 genes.
The model assigns no subsystems; reactions are grouped by the KEGG pathway of their KEGG reaction, so a group may be only a fragment of its pathway. Arrows are two-way because the pipeline did not curate directions.

- H(+) + H(+) + pyruvate + Thiamine diphosphate <=> CO(2) + 2-Hydroxyethyl-ThPP in the intracellular. pyruvate:thiamin diphosphate acetaldehydetransferase (decarboxylating) (EC 1.2.4.1, 2.2.1.6, 4.1.1.1), encoded by HFMG08NCA_3565 or HFMG08NCA_3571 or HFMG08NCA_3555 or HFMG08NCA_3559.
- H(+) + [Dihydrolipoyllysine-residue acetyltransferase] S-acetyldihydrolipoyllysine + Thiamine diphosphate <=> 2-Hydroxyethyl-ThPP + Enzyme N6-(lipoyl)lysine in the intracellular. R03270 (EC 1.2.4.1), encoded by HFMG08NCA_3565 or HFMG08NCA_3571 or HFMG08NCA_3555 or HFMG08NCA_3559.
- H(+) + NADH(2-) + Enzyme N6-(lipoyl)lysine <=> dihydrolipoylprotein + NAD(+) in the intracellular. enzyme N6-(dihydrolipoyl)lysine:NAD+ oxidoreductase (EC 1.8.1.4), encoded by HFMG08NCA_3555 or HFMG08NCA_3559 or HFMG08NCA_3565 or HFMG08NCA_3571.
- dihydrolipoylprotein + acetyl-CoA(4-) <=> CoA + [Dihydrolipoyllysine-residue acetyltransferase] S-acetyldihydrolipoyllysine in the intracellular. acetyl-CoA:enzyme N6-(dihydrolipoyl)lysine S-acetyltransferase (EC 2.3.1.12), encoded by HFMG08NCA_3559 or HFMG08NCA_3555 or HFMG08NCA_3565 or HFMG08NCA_3571.
- dihydrolipoylprotein + succinyl-CoA(5-) <=> CoA + [Dihydrolipoyllysine-residue succinyltransferase] S-succinyldihydrolipoyllysine in the intracellular. succinyl-CoA:enzyme N6-(dihydrolipoyl)lysine S-succinyltransferase (EC 2.3.1.61), encoded by HFMG08NCA_3555.
- [Dihydrolipoyllysine-residue succinyltransferase] S-succinyldihydrolipoyllysine + Thiamine diphosphate <=> 3-Carboxy-1-hydroxypropyl-ThPP + Enzyme N6-(lipoyl)lysine in the intracellular. R03316 (EC 1.2.4.2), encoded by HFMG08NCA_3555.
- 2 H(+) + 2-oxoglutarate + Thiamine diphosphate <=> CO(2) + 3-Carboxy-1-hydroxypropyl-ThPP in the intracellular. R00621 (EC 1.2.4.2), encoded by HFMG08NCA_3555.
- H(+) + CO(2) + reduced ferredoxin + acetyl-CoA(4-) <=> CoA + oxidized ferredoxin + pyruvate in the intracellular. pyruvate:ferredoxin 2-oxidoreductase (CoA-acetylating) (EC 1.2.7.-, 1.2.7.1), encoded by HFMG08NCA_3555 or HFMG08NCA_3559 or HFMG08NCA_3565 or HFMG08NCA_3571.
- 2 H(+) + CO(2) + 2 reduced ferredoxin + succinyl-CoA(5-) <=> CoA + 2 oxidized ferredoxin + 2-oxoglutarate in the intracellular. 2-oxoglutarate:ferredoxin oxidoreductase (decarboxylating) (EC 1.2.7.3), encoded by HFMG08NCA_3555.